D-Arginine and D-ornithine metabolism in Firmicutes bacterium CAG:194 (metagenomic species pangenome msp_0168)
Subsystem of Gut microbiome atlas model msp_0168, a genome-scale metabolic model of Firmicutes bacterium CAG:194 (metagenomic species pangenome msp_0168). It holds 3 reactions.
The model file names no subsystems; reactions are grouped by the subsystem or pathway that their identifiers have in BiGG, VMH, KEGG or MetaCyc, so a group may be only a fragment of its pathway.

1. D-threo-2,4-diaminopentanoate:NADP+ oxidoreductase(phosphorylating), EC 1.2.1.12, 1.4.1.12
   H2O + NADP + 2,4-Diaminopentanoate <=> NADPH + NH3 + H+ + 2-Amino-4-oxopentanoate  (cytosol)

2. D-Ornithine:2-oxoglutarate aminotransferase, EC 2.6.1.21
   D-Ornithine + 2-Oxo acid <=> H+ + 2-Oxo-5-aminovalerate + D-Amino acid  (cytosol)

3. D-Arginine:2-oxoglutarate aminotransferase, EC 2.6.1.21
   D-Arginine + 2-Oxo acid <=> H+ + 2-Oxo-5-guanidinopentanoate + D-Amino acid  (cytosol)